One subsystem of Tepidimicrobiaceae_MAG_07_testmultiplegenomes (TheMEMOLab/SalmonMicrobialGenomeAtlas_SMGA), a genome-scale metabolic model of an organism or community that the file does not name: 3 reactions and 3 genes.
The model file names no subsystems; reactions are grouped by the subsystem or pathway that their identifiers have in BiGG, VMH, KEGG or MetaCyc, so a group may be only a fragment of its pathway.

reaction | equation | compartment | EC | gene rule | PMID
oxaloacetate carboxy lyase pyruvate forming | H+ + Oxaloacetate -> CO2 + Pyruvate | cytosol | 1.1.1.38, 1.1.1.40, 4.1.1.112 | Tepidimicrobiaceae_MAG_07__testmultiplegenomes.RAST.CDS.3594 | -
ATP pyruvate water phosphotransferase | ATP + H2O + Pyruvate -> 3 H+ + Phosphate + AMP + Phosphoenolpyruvate | cytosol | 2.7.9.2 | Tepidimicrobiaceae_MAG_07__testmultiplegenomes.RAST.CDS.3164 | -
Lactate NAD plus oxidoreductase | NAD+ + D-Lactate <-> H+ + NADH + Pyruvate | cytosol | 1.1.1.28 | Tepidimicrobiaceae_MAG_07__testmultiplegenomes.RAST.CDS.4184 | -

Genes: Tepidimicrobiaceae_MAG_07__testmultiplegenomes.RAST.CDS.3164, Tepidimicrobiaceae_MAG_07__testmultiplegenomes.RAST.CDS.3594, Tepidimicrobiaceae_MAG_07__testmultiplegenomes.RAST.CDS.4184

Subsystem: Pyruvate metabolism